1596.253 (emmamglass/ProbioticsAndWomensHealth): Pyrimidine metabolism
Organism: Lactobacillus gasseri
63 reactions and 47 genes.
The model file names no subsystems; reactions are grouped by the subsystem or pathway that their identifiers have in BiGG, VMH, KEGG or MetaCyc, so a group may be only a fragment of its pathway.
Gene identifiers with a prefix, such as lga:LGAS_1012, appear to be sequence matches in KEGG and can belong to other species.

1. CARBPSYN-RXN, EC 6.3.5.5
   H2O + L-Glutamine + H2CO3 + 2 ATP => Phosphate + L-Glutamate + Carbamoylphosphate + 2 ADP + 2 H+  (cytosol)
   Genes: lga:LGAS_1012 or lga:LGAS_1013 or lga:LGAS_1088 or nfn:NFRAN_0026 or haxi:HAALTHF_04080n or lga:LGAS_1087

2. ASPCARBTRANS-RXN, EC 2.1.3.2
   L-Aspartate + Carbamoylphosphate => Phosphate + H+ + N-Carbamoyl-L-aspartate  (cytosol)
   Genes: lga:LGAS_1090

3. Dihydroorotase, EC 3.5.2.3
   N-Carbamoyl-L-aspartate + H+ <=> S-Dihydroorotate + H2O  (cytosol)
   Genes: lga:LGAS_1089

4. Dihydroorotate Dehydrogenase (Ambiguous), EC 1.3.3.1, 1.3.98.1
   O2 + S-Dihydroorotate => H2O2 + Orotate  (cytosol)
   Genes: lga:LGAS_1092

5. OPRT, EC 2.4.2.10
   Orotidylic acid + PPi + H+ <=> Orotate + PRPP  (cytosol)
   Genes: acou:A5CBH24_14940 or lga:LGAS_1094

6. UMP diphosphorylase, EC 2.4.2.9
   Uracil + PRPP => PPi + UMP + H+  (cytosol)
   Genes: lga:LGAS_1091 or lga:LGAS_1245 or lga:LGAS_1086

7. ITP:uridine 5'-phosphotransferase, EC 2.7.1.48
   ITP + Uridine <=> IDP + H+ + UMP  (cytosol)
   Genes: lpw:LpgJCM5343_05480

8. ITP:cytidine 5'-phosphotransferase, EC 2.7.1.48
   ITP + Cytidine <=> CMP + H+ + IDP  (cytosol)
   Genes: lpw:LpgJCM5343_05480

9. dUTP:uridine 5'-phosphotransferase, EC 2.7.1.48
   dUTP + Uridine <=> H+ + UMP + dUDP  (cytosol)
   Genes: lpw:LpgJCM5343_05480

10. dGTP:uridine 5'-phosphotransferase, EC 2.7.1.48
   dGTP + Uridine <=> H+ + UMP + dGDP  (cytosol)
   Genes: lpw:LpgJCM5343_05480

11. GTP:uridine 5'-phosphotransferase, EC 2.7.1.48
   GTP + Uridine <=> GDP + H+ + UMP  (cytosol)
   Genes: lpw:LpgJCM5343_05480

12. UTP:uridine 5'-phosphotransferase, EC 2.7.1.48
   UTP + Uridine <=> UDP + H+ + UMP  (cytosol)
   Genes: lpw:LpgJCM5343_05480

13. dCTP:uridine 5'-phosphotransferase, EC 2.7.1.48
   Uridine + dCTP <=> H+ + UMP + dCDP  (cytosol)
   Genes: lpw:LpgJCM5343_05480

14. dTTP:uridine 5'-phosphotransferase, EC 2.7.1.48
   Uridine + TTP <=> H+ + UMP + dTDP  (cytosol)
   Genes: lpw:LpgJCM5343_05480

15. ATP:uridine 5'-phosphotransferase, EC 2.7.1.48
   ATP + Uridine <=> ADP + H+ + UMP  (cytosol)
   Genes: lpw:LpgJCM5343_05480

16. dATP:uridine 5'-phosphotransferase, EC 2.7.1.48
   dATP + Uridine <=> H+ + UMP + dADP  (cytosol)
   Genes: lpw:LpgJCM5343_05480

17. Rxnqt-4150, EC 3.1.3.5
   H2O + UMP => Phosphate + Uridine  (cytosol)
   Genes: bana:BARAN1_0251 or lga:LGAS_1067 or gwc:GWCH70_2912 or ibu:IB211_02952c

18. Cytidine Deaminase, EC 3.5.4.5
   H2O + H+ + Cytidine <=> NH3 + Uridine  (cytosol)
   Genes: sagp:V193_04415

19. Uridine:Phosphate Alpha-D-Ribosyltransferase, EC 2.4.2.2, 2.4.2.3
   Phosphate + Uridine <=> Uracil + Ribose 1-phosphate  (cytosol)
   Genes: spoa:EQM13_03920

20. deoxyuridine:orthophosphate 2-deoxy-D-ribosyltransferase, EC 2.4.2.1, 2.4.2.23, 2.4.2.3
   Phosphate + Deoxyuridine <=> deoxyribose-1-phosphate + Uracil  (cytosol)
   Genes: spoa:EQM13_03920

21. Ump Kinase, EC 2.7.4.14, 2.7.4.22, 2.7.4.4
   ATP + H+ + UMP <=> ADP + UDP  (cytosol)
   Genes: lga:LGAS_0803 or lga:LGAS_0891

22. dATP:cytidine 5'-phosphotransferase, EC 2.7.1.48
   dATP + Cytidine <=> CMP + H+ + dADP  (cytosol)
   Genes: lpw:LpgJCM5343_05480

23. dTTP:cytidine 5'-phosphotransferase, EC 2.7.1.48
   TTP + Cytidine <=> dTDP + CMP + H+  (cytosol)
   Genes: lpw:LpgJCM5343_05480

24. Thymidylate Kinase, EC 2.7.4.12, 2.7.4.13, 2.7.4.9
   ATP + H+ + dTMP <=> ADP + dTDP  (cytosol)
   Genes: lga:LGAS_0372

25. 2'-Deoxycytidine diphosphate:oxidized-thioredoxin 2'-oxidoreductase, EC 1.17.4.1
   CDP + trdrd <=> dCDP + H2O + trdox  (cytosol)
   Genes: jpo:G7058_09485 or lga:LGAS_1705

26. dCTP:cytidine 5'-phosphotransferase, EC 2.7.1.48
   dCTP + Cytidine <=> CMP + H+ + dCDP  (cytosol)
   Genes: lpw:LpgJCM5343_05480

27. Cytidylate Kinase, EC 2.7.4.14, 2.7.4.25
   ATP + H+ + dCMP <=> ADP + dCDP  (cytosol)
   Genes: lga:LGAS_0891

28. dCDP nucleotidohydrolase, EC 3.6.1.12, 3.6.1.6
   H2O + dCDP => Phosphate + 2 H+ + dCMP  (cytosol)
   Genes: chae:CH06BL_25240

29. 5'-Nucleotidase (Dcmp), EC 3.1.3.-, 3.1.3.5
   dCMP + H2O => Deoxycytidine + Phosphate  (cytosol)
   Genes: fsa:C5Q98_00870 or bana:BARAN1_0251 or lga:LGAS_1067 or gwc:GWCH70_2912 or ibu:IB211_02952c

30. Deoxycytidine aminohydrolase, EC 3.5.4.14, 3.5.4.5
   H2O + H+ + Deoxycytidine <=> NH3 + Deoxyuridine  (cytosol)
   Genes: sagp:V193_04415

31. ATP:deoxyuridine 5'-phosphotransferase, EC 2.7.1.21
   Deoxyuridine + ATP <=> dUMP + ADP + H+  (cytosol)
   Genes: lga:LGAS_1249

32. 5,10-Methylenetetrahydrofolate,Nadph:Dump C-Methyltransferase, EC 2.1.1.148
   FADH2 + 5-10-Methylenetetrahydrofolate + dUMP <=> FAD + Tetrahydrofolate + dTMP  (cytosol)
   Genes: cep:Cri9333_4639

33. ATP:thymidine 5'-phosphotransferase, EC 2.7.1.21
   Thymidine + ATP <=> dTMP + ADP + H+  (cytosol)
   Genes: lga:LGAS_1249

34. 5'-nucleotidase (dTMP), EC 3.1.3.35, 3.1.3.5
   H2O + dTMP => Phosphate + Thymidine  (cytosol)
   Genes: fsa:C5Q98_00870 or bana:BARAN1_0251 or lga:LGAS_1067 or gwc:GWCH70_2912 or ibu:IB211_02952c

35. 5'-Nucleotidase (Dump), EC 3.1.3.5
   H2O + dUMP => Phosphate + Deoxyuridine  (cytosol)
   Genes: fsa:C5Q98_00870 or bana:BARAN1_0251 or lga:LGAS_1067 or gwc:GWCH70_2912 or ibu:IB211_02952c

36. 5,10-Methylenetetrahydrofolate:dUMP C-methyltransferase, EC 2.1.1.45
   5-10-Methylenetetrahydrofolate + dUMP => Dihydrofolate + dTMP  (cytosol)
   Genes: lga:LGAS_0830

37. ATP:dUMP phosphotransferase, EC 2.7.4.4, 2.7.4.9
   ATP + H+ + dUMP <=> ADP + dUDP  (cytosol)
   Genes: lga:LGAS_0372

38. 2'-Deoxyuridine 5'-diphosphate:oxidized-thioredoxin, EC 1.17.4.1
   UDP + trdrd <=> dUDP + trdox + H2O  (cytosol)
   Genes: jpo:G7058_09485 or lga:LGAS_1705

39. dUTP:cytidine 5'-phosphotransferase, EC 2.7.1.48
   dUTP + Cytidine <=> CMP + H+ + dUDP  (cytosol)
   Genes: lpw:LpgJCM5343_05480

40. Thioredoxin Reductase (Nadph), EC 1.6.4.5, 1.8.1.9
   NADPH + H+ + trdox <=> NADP + trdrd  (cytosol)
   Genes: elb:VO54_00427 or aalg:AREALGSMS7_00859 or lga:LGAS_1325 or goq:ACH46_10195

41. 2'-Deoxyuridine 5'-Triphosphate:Oxydized-Thioredoxin 2'-Oxidoreductase, EC 1.17.4.2
   CTP + trdrd <=> H2O + dCTP + trdox  (cytosol)
   Genes: lga:LGAS_1503

42. dCTP nucleotidohydrolase, EC 3.6.1.12, 3.6.1.65, 3.6.1.9
   dCTP + H2O => PPi + 2 H+ + dCMP  (cytosol)
   Genes: chae:CH06BL_25240

43. Dcmp Aminohydrolase, EC 3.5.4.12
   H2O + H+ + dCMP <=> NH3 + dUMP  (cytosol)
   Genes: ljf:FI9785_275

44. 2'-Deoxyuridine 5'-Triphosphate:Oxydized-Thioredoxin 2'-Oxidoreductase, EC 1.17.4.2
   UTP + trdrd <=> H2O + dUTP + trdox  (cytosol)
   Genes: lga:LGAS_1503

45. Dutp Pyrophosphatase, EC 3.6.1.19, 3.6.1.23
   H2O + dUTP => PPi + 2 H+ + dUMP  (cytosol)
   Genes: lga:LGAS_0430 or lga:LGAS_0335

46. dGTP:cytidine 5'-phosphotransferase, EC 2.7.1.48
   dGTP + Cytidine <=> CMP + H+ + dGDP  (cytosol)
   Genes: lpw:LpgJCM5343_05480

47. 2',3'-Cyclic UMP 3'-nucleotidohydrolase, EC 3.1.4.16
   2',3'-Cyclic UMP + H2O <=> 3'-UMP + H+  (cytosol)
   Genes: lga:LGAS_0878 or ibu:IB211_02952c

48. 3'-nucleotidase (3'-UMP), EC 3.1.3.6
   H2O + 3'-UMP => Phosphate + Uridine  (cytosol)
   Genes: lga:LGAS_0878 or ibu:IB211_02952c

49. 2',3'-Cyclic CMP 3'-nucleotidohydrolase, EC 3.1.4.16
   2',3'-Cyclic CMP + H2O <=> 3'-CMP + H+  (cytosol)
   Genes: lga:LGAS_0878 or ibu:IB211_02952c

50. 3'-nucleotidase (3'-cMP), EC 3.1.3.6
   H2O + 3'-CMP => Phosphate + Cytidine  (cytosol)
   Genes: lga:LGAS_0878 or ibu:IB211_02952c

51. UTP:cytidine 5'-phosphotransferase, EC 2.7.1.48
   UTP + Cytidine <=> UDP + CMP + H+  (cytosol)
   Genes: lpw:LpgJCM5343_05480

52. ATP:cytidine 5'-phosphotransferase, EC 2.7.1.-, 2.7.1.213, 2.7.1.48
   ATP + Cytidine <=> ADP + CMP + H+  (cytosol)
   Genes: lpw:LpgJCM5343_05480

53. GTP:cytidine 5'-phosphotransferase, EC 2.7.1.-, 2.7.1.48
   GTP + Cytidine <=> GDP + CMP + H+  (cytosol)
   Genes: lpw:LpgJCM5343_05480

54. Cytidine-5'-Monophosphate Phosphohydrolase, EC 3.1.3.5, 3.1.3.91
   H2O + CMP => Phosphate + Cytidine  (cytosol)
   Genes: bana:BARAN1_0251 or lga:LGAS_1067 or gwc:GWCH70_2912 or ibu:IB211_02952c

55. P1,P4-Bis(5'-Uridyl)-Tetraphosphate Uridylohydrolase, EC 3.6.1.17
   UppppU + H2O => UTP + H+ + UMP  (cytosol)
   Genes: lpw:LpgJCM5343_03900 or lga:LGAS_0791

56. CTP synthase, EC 6.3.4.2
   H2O + ATP + L-Glutamine + UTP => ADP + Phosphate + L-Glutamate + CTP + 2 H+  (cytosol)
   Genes: lga:LGAS_0226 or hhm:BN341_18130

57. Utp:Ammonia Ligase (Adp-Forming), EC 6.3.4.2
   ATP + NH3 + UTP => ADP + Phosphate + CTP + 2 H+  (cytosol)
   Genes: lga:LGAS_0226 or hhm:BN341_18130

58. Cytidylate Kinase, EC 2.7.4.14, 2.7.4.25
   ATP + CMP + H+ <=> ADP + CDP  (cytosol)
   Genes: lga:LGAS_0891

59. 5-Methylcytosine aminohydrolase, EC 3.5.4.1
   5-Methylcytosine + H2O + H+ <=> Thymine + NH3  (cytosol)
   Genes: sfa:Sfla_2548

60. Cytosine aminohydrolase, EC 3.5.4.1
   Cytosine + H2O + H+ => NH3 + Uracil  (cytosol)
   Genes: sfa:Sfla_2548

61. Beta-ureidopropionase, EC 3.5.1.6
   3-Ureidopropanoate + H2O + 2 H+ => beta-Alanine + CO2 + NH3  (cytosol)
   Genes: rbn:RBXJA2T_00395

62. 3-Ureidoisobutyrate amidohydrolase, EC 3.5.1.6
   3-Ureidoisobutyrate + H2O + 2 H+ => L-3-Amino-isobutyrate + CO2 + NH3  (cytosol)
   Genes: rbn:RBXJA2T_00395

63. ODCase, EC 4.1.1.23
   H+ + Orotidylic acid => CO2 + UMP  (cytosol)
   Genes: lga:LGAS_1093